# Selenocompound metabolism - Erythrobacter sp. BLCC-B19
KEGG pathway erq00450
Organism: Erythrobacter sp. BLCC-B19 (Prokaryotes > Bacteria > Alphaproteobacteria > Erythrobacter)
Derived from the reference map by orthology, which does not show that the pathway is active here.
Only part of this genome's gene assignments is listed here.
Class: Metabolism > Metabolism of other amino acids

Reactions:
* L-Selenocysteine => L-Alanine + Hydrogen selenide. L-Selenocysteine + Reduced acceptor <=> Hydrogen selenide + L-Alanine + Acceptor (R03599, EC 4.4.1.16). Catalysed by cysteine desulfurase / selenocysteine lyase: PS060_06495.
* Selenate => Adenylyl selenate. ATP + Selenate <=> Diphosphate + Adenylyl selenate (R04929, EC 2.7.7.4). Catalysed by bifunctional enzyme CysN/CysC: cysN (PS060_03250), cysN (PS060_06265); sulfate adenylyltransferase subunit 2: cysD (PS060_03245), cysD (PS060_06270).
* L-Selenocystathionine => Selenohomocysteine. L-Selenocystathionine + H2O <=> Selenohomocysteine + Ammonia + Pyruvate (R04941, EC 4.4.1.13). Catalysed by cysteine-S-conjugate beta-lyase: metC (PS060_10435).
* L-Selenomethionine => Selenomethionyl-tRNA(Met). ATP + L-Selenomethionine + tRNA(Met) <=> AMP + Diphosphate + Selenomethionyl-tRNA(Met) (R04773, EC 6.1.1.10). Catalysed by methionyl-tRNA synthetase: metG (PS060_14110).
